Pyruvate metabolism in Achromobacter xylosoxidans
Subsystem of Achromobacter xylosoxidans GCA_008631215.1 (cristalzucsd/Achromobacter_xylosoxidans), a genome-scale metabolic model of Achromobacter xylosoxidans. It holds 10 reactions and 14 genes.
The model file names no subsystems; reactions are grouped by the subsystem or pathway that their identifiers have in BiGG, VMH, KEGG or MetaCyc, so a group may be only a fragment of its pathway.

1. Acetyl-CoA synthetase, EC 6.2.1.1
   Acetate + ATP + CoA → Acetyl-CoA + Diphosphate + AMP  (cytoplasm)
   Genes: G_KAA5918701__46__1 [KAA5918701.1] or G_KAA5918672__46__1 [KAA5918672.1] or G_KAA5921026__46__1 [KAA5921026.1] or G_KAA5924440__46__1 [KAA5924440.1]

2. Acetaldehyde dehydrogenase (acetylating), EC 1.2.1.10
   NAD+ + CoA + Acetaldehyde ⇌ H+ + Acetyl-CoA + NADH  (cytoplasm)
   Genes: G_KAA5919735__46__1 [KAA5919735.1]

3. Phosphotransacetylase, EC 2.3.1.8
   Acetyl-CoA + Phosphate ⇌ Acetyl phosphate + CoA  (cytoplasm)
   Genes: G_KAA5920976__46__1 [KAA5920976.1] or G_KAA5923208__46__1 [KAA5923208.1] or G_KAA5920342__46__1 [KAA5920342.1] or G_KAA5920976__46__1 [KAA5920976.1] or G_KAA5923208__46__1 [KAA5923208.1] or G_KAA5920342__46__1 [KAA5920342.1]

4. Acetate kinase, EC 2.7.2.15, 2.7.2.1
   Acetate + ATP ⇌ Acetyl phosphate + ADP  (cytoplasm)
   Genes: G_KAA5920351__46__1 [KAA5920351.1] or G_KAA5920351__46__1 [KAA5920351.1]

5. Pyruvate synthase
   2 Flavodoxin semi oxidized + Pyruvate + CoA ⇌ 2 Flavodoxin reduced + H+ + Acetyl-CoA + CO2  (cytoplasm)

6. Alcohol dehydrogenase (ethanol), EC 1.1.1.71, 1.1.1.1
   NAD+ + Ethanol ⇌ H+ + NADH + Acetaldehyde  (cytoplasm)
   Genes: G_KAA5919735__46__1 [KAA5919735.1] or G_KAA5920423__46__1 [KAA5920423.1] or G_KAA5924966__46__1 [KAA5924966.1]

7. Oxaloacetate decarboxylase, EC 4.1.1.3, 1.1.1.38, 1.1.1.40
   H+ + Oxaloacetate → Pyruvate + CO2  (cytoplasm)
   Genes: G_KAA5926513__46__1 [KAA5926513.1]

8. Pyruvate formate lyase, EC 2.3.1.54
   Pyruvate + CoA → Acetyl-CoA + Formate  (cytoplasm)

9. Formate-hydrogen lyase
   H+ + Formate → Hydrogen + CO2  (cytoplasm)
   Genes: G_KAA5921579__46__1 [KAA5921579.1] Closed in the default model.

10. D-lactate dehydrogenase, EC 1.1.1.28
   NAD+ + D-Lactate ⇌ H+ + Pyruvate + NADH  (cytoplasm)
   Genes: G_KAA5924455__46__1 [KAA5924455.1]